AGORA2 Escherichia coli 95 0183: Biotin metabolism
Organism: Escherichia coli 95 0183
19 reactions and 13 genes.

reaction | equation | compartment | EC | gene rule | PMID
8-amino-7-oxononanoate synthase | L-alanine + H+ + Pimeloyl-CoA <=> 8-Amino-7-oxononanoate + CO2 + CoA | cytosol | 2.3.1.47 | - | -
adenosylmethionine-8-amino-7-oxononanoate transaminase | 8-Amino-7-oxononanoate + S-Adenosyl-L-methionine <=> S-Adenosyl-4-methylthio-2-oxobutanoate + 7,8-Diaminononanoate | cytosol | 2.6.1.62 | 1005406.3.1134.peg | -
dethiobiotin synthase | ATP + CO2 + 7,8-Diaminononanoate => ADP + Dethiobiotin + 3 H+ + phosphate | cytosol | 6.3.3.3 | 1005406.3.1138.peg or 1005406.3.1694.peg | -
Biotin synthase | S-Adenosyl-L-methionine + Dethiobiotin + Sulfur => Biotin + 5-Deoxyadenosine + H+ + L-methionine | cytosol | 2.8.1.6 | 1005406.3.1135.peg | -
Biotin-amide amidohydrolase | Biotin amide + H2O <=> Biotin + Ammonium | cytosol | - | WP_001301638.1 or EC950183_RS02310 | -
Biotin sulfoxide reductase | d-biotin d-sulfoxide + H+ + NADH => Biotin + H2O + NAD+ | cytosol | 1.-.-.- | EC950183_RS04430 or WP_000185340.1 | -
Biotin sulfoxide reductase | d-biotin d-sulfoxide + H+ + NADPH => Biotin + H2O + NADP+ | cytosol | 1.-.-.- | EC950183_RS04430 or WP_000185340.1 | -
biotin-carboxyl-carrier-protein:carbon-dioxide ligase (ADP-forming) | Holocarboxylase (biotin covalent bound to Lys residue of apoC) + ATP + Bicarbonate => ADP + Carboxybiotin-carboxyl-carrier protein + H+ + phosphate | cytosol | - | (unknown gene and EC950183_RS06180 and EC950183_RS06175 and EC950183_RS02240) or WP_000815575.1 | -
Biotinidase (Biotin) | Biocytin + H2O => Biotin + L-lysine | cytosol | 3.5.1.12 | EC950183_RS02310 or WP_001301638.1 | -
Malonyl-CoA methyltransferase BioC | S-Adenosyl-L-methionine + Malonyl-CoA => S-Adenosyl-L-homocysteine + Malonyl-CoA methyl ester | cytosol | 2.1.1.197 | - | -
Malonyl-CoA condensation catalyzed by FabH | H+ + Malonyl-[acyl-carrier protein] + Malonyl-CoA methyl ester => 3-ketoglutaryl-ACP methyl ester + CO2 + CoA | cytosol | - | - | -
3-ketoacyl-ACP-reductase (FabG) | 3-ketoglutaryl-ACP methyl ester + H+ + NADPH => 3-hydroxyglutaryl-ACP methyl ester + NADP+ | cytosol | - | - | -
3-hydroxyacyl-ACP-dehydratase (FabZ) | 3-hydroxyglutaryl-ACP methyl ester => Enoylglutaryl-ACP methyl ester + H2O | cytosol | - | - | -
Enoyl-ACP-reductase (FabI) | Enoylglutaryl-ACP methyl ester + H+ + NADPH => Glutaryl-ACP methyl ester + NADP+ | cytosol | - | - | -
Glutaryl-ACP condensation catalyzed by FabB or FabF | Glutaryl-ACP methyl ester + H+ + Malonyl-[acyl-carrier protein] => 3-ketopimeloyl-ACP methyl ester + acyl carrier protein + CO2 | cytosol | - | - | -
3-ketoacyl-ACP-reductase (FabG) | 3-ketopimeloyl-ACP methyl ester + H+ + NADPH => 3-hydroxypimeloyl-ACP methyl ester + NADP+ | cytosol | - | - | -
3-hydroxyacyl-ACP-dehydratase (FabZ) | 3-hydroxypimeloyl-ACP methyl ester => Enoylpimeloyl-ACP methyl ester + H2O | cytosol | - | - | -
Enoyl-ACP-reductase (FabI) | Enoylpimeloyl-ACP methyl ester + H+ + NADPH => NADP+ + Pimeloyl-ACP methyl ester | cytosol | - | - | -
Cleavage of ester from pimeloyl-ACP methyl ester (BioH) | H2O + Pimeloyl-ACP methyl ester => H+ + methanol + Pimeloyl-ACP | cytosol | 3.1.1.85 | 1005406.3.4274_4.peg | -

Genes: 1005406.3.1134.peg, WP_001301638.1, EC950183_RS02310, EC950183_RS04430, WP_000185340.1, EC950183_RS06180, EC950183_RS06175, EC950183_RS02240, WP_000815575.1, 1005406.3.1135.peg, 1005406.3.1138.peg, 1005406.3.1694.peg, 1005406.3.4274_4.peg